Path2Models BMID000000140570: Porphyrin and chlorophyll metabolism
Organism: Sphingobium japonicum (strain NBRC 101211 / UT26S)
56 reactions and 64 genes.
The model assigns no subsystems; reactions are grouped by the KEGG pathway of their KEGG reaction, so a group may be only a fragment of its pathway. Arrows are two-way because the pipeline did not curate directions.

reaction | equation | compartment | EC | gene rule | PMID
succinyl-CoA:glycine C-succinyltransferase (decarboxylating) | H(+) + glycine + succinyl-CoA(5-) <=> CoA + CO(2) + 5-aminolevulinate | intracellular | 2.3.1.37 | SJA_C1_17200 | -
5-aminolevulinate hydro-lyase (adding 5-aminolevulinate and cyclizing; porphobilinogen-forming) | H(+) + 2 H2O + porphobilinogen(1-) <=> 2 5-aminolevulinate | intracellular | 4.2.1.24 | SJA_C1_20920 or MetaCyc_GHEL_2127_MONOMER | -
(S)-4-Amino-5-oxopentanoate 4,5-aminomutase | 5-aminolevulinate <=> (S)-4-amino-5-oxopentanoic acid zwitterion | intracellular | 5.4.3.8 | MetaCyc_GHEL_3118_MONOMER | -
L-glutamate-semialdehyde: NADP+ oxidoreductase(L-glutamyl-tRNA(Glu)-forming) | H(+) + NADPH + L-glutamyl-tRNA(Glu) <=> (S)-4-amino-5-oxopentanoic acid zwitterion + NADP(+) + tRNA(Glu) | intracellular | 1.2.1.70 | - | -
R05812 | H(+) + cobalt-precorrin-6A + NADPH <=> NADP(+) + cobalt-dihydro-precorrin 6 | intracellular | 1.3.1.54 | SJA_C2_03140 | -
precorrin-6Y:NADP+ oxidoreductase | H(+) + H(+) + precorrin-6A + NADPH <=> NADP(+) + precorrin-6B | intracellular | 1.3.1.54 | SJA_C2_03140 | -
magnesium-protoporphyrin-IX 13-monomethyl ester,NADPH:oxygen oxidoreductase (hydroxylating) | H2O + NADP(+) + 131-hydroxy-magnesium-protoporphyrin IX 13-monomethyl ester <=> H(+) + dioxygen + NADPH + magnesium-protoporphyrin IX 13-monomethyl ester | intracellular | 1.14.13.81 | - | -
S-adenosyl-L-methionine:magnesium-protoporphyrin-IX O-methyltransferase | S-adenosyl-L-homocysteine + magnesium-protoporphyrin IX 13-monomethyl ester <=> S-adenosyl-L-methionine + Mg-protoporphyrin | intracellular | 2.1.1.11 | - | -
coproporphyrinogen-III:S-adenosyl-L-methionine oxidoreductase(decarboxylating) | 2 CO(2) + 2 5'-deoxyadenosine + protoporphyrinogen(2-) + 2 L-methionine zwitterion <=> 2 S-adenosyl-L-methionine + coproporphyrinogen III(4-) | intracellular | 1.3.99.22 | SJA_C1_28210 or SJA_C2_00620 or SJA_C1_30550 or MetaCyc_GHEL_3648_MONOMER or MetaCyc_GHEL_2872_MONOMER | -
S-adenosyl-L-methionine:uroporphyrin-III C-methyltransferase | H(+) + 2 S-adenosyl-L-homocysteine + dihydrosirohydrochlorin <=> 2 S-adenosyl-L-methionine + uroporphyrinogen III(8-) | intracellular | 2.1.1.107 | SJA_C1_15860 or SJA_C1_28520 or SJA_C1_28660 | -
S-adenosyl-L-methionine:cobalt-factor-II C20-methyltransferase | H(+) + S-adenosyl-L-homocysteine + cobalt-factor III <=> S-adenosyl-L-methionine + cobalt-sirohydrochlorin | intracellular | 2.1.1.151 | SJA_C2_03120 | -
R05809 | S-adenosyl-L-homocysteine + cobalt-precorrin 4 <=> S-adenosyl-L-methionine + cobalt-precorrin 3 | intracellular | 2.1.1.131 | SJA_C2_03130 | -
cobalt-precorrin-4 methyltransferase | H(+) + S-adenosyl-L-homocysteine + cobalt-precorrin 5 <=> S-adenosyl-L-methionine + cobalt-precorrin 4 | intracellular | 2.1.1.133 | SJA_C2_03170 | -
S-adenosyl-L-methionine:precorrin-4 C20-methyltransferase | H(+) + precorrin-3A(7-) + S-adenosyl-L-homocysteine <=> S-adenosyl-L-methionine + dihydrosirohydrochlorin | intracellular | 2.1.1.130 | SJA_C2_03120 | -
S-adenosyl-L-methionine:precorrin-3B C17-methyltransferase | 2 H(+) + precorrin-4(8-) + S-adenosyl-L-homocysteine <=> precorrin-3B(7-) + S-adenosyl-L-methionine | intracellular | 2.1.1.131 | SJA_C2_03130 | -
S-adenosyl-L-methionine:precorrin-4 C11 methyltransferase | H(+) + precorrin-5(8-) + S-adenosyl-L-homocysteine <=> precorrin-4(8-) + S-adenosyl-L-methionine | intracellular | 2.1.1.133 | SJA_C2_03170 or MetaCyc_GHEL_3913_MONOMER | -
R05219 | 2 H(+) + precorrin-6A + S-adenosyl-L-homocysteine + acetate <=> precorrin-5(8-) + S-adenosyl-L-methionine + H2O | intracellular | 2.1.1.152 | SJA_C2_03190 | -
S-Adenosyl-L-methionine:1-precorrin-6Y C5,15-methyltransferase (C-12-decarboxylating) | 2 H(+) + CO(2) + precorrin-8X(7-) + 2 S-adenosyl-L-homocysteine <=> 2 S-adenosyl-L-methionine + precorrin-6B | intracellular | 2.1.1.132 | SJA_C2_03150 or MetaCyc_GHEL_3911_MONOMER | -
precorrin-3A,NADH:oxygen oxidoreductase (20-hydroxylating) | H(+) + NADH(2-) + precorrin-3A(7-) + dioxygen <=> precorrin-3B(7-) + H2O + NAD(+) | intracellular | 1.14.13.83 | SJA_C2_03100 | -
S-Adenosyl-L-methionine:uroporphyrin-III C-methyltransferase | H(+) + NADH(2-) + sirohydrochlorin <=> NAD(+) + dihydrosirohydrochlorin | intracellular | 1.3.1.76, 2.1.1.107 | SJA_C1_15860 or SJA_C1_28520 or SJA_C1_28660 | -
Uroporphyrinogen-III carboxy-lyase | 4 H(+) + uroporphyrinogen III(8-) <=> 4 CO(2) + coproporphyrinogen III(4-) | intracellular | 4.1.1.37 | SJA_C1_35290 or MetaCyc_GHEL_3586_MONOMER | -
Coproporphyrinogen:oxygen oxidoreductase(decarboxylating) | 2 H(+) + dioxygen + coproporphyrinogen III(4-) <=> 2 CO(2) + 2 H2O + protoporphyrinogen(2-) | intracellular | 1.3.3.3 | SJA_C1_30550 or SJA_C1_28210 or SJA_C2_00620 or MetaCyc_GHEL_3107_MONOMER | -
Uroporphyrinogen I carboxy-lyase | 4 H(+) + uroporphyrinogen I <=> 4 CO(2) + coproporphyrinogen I | intracellular | 4.1.1.37 | SJA_C1_35290 or MetaCyc_GHEL_3586_MONOMER | -
protoporphyrinogen-IX:oxygen oxidoreductase | 3 hydrogen peroxide + Protoporphyrin <=> protoporphyrinogen(2-) + 3 dioxygen | intracellular | 1.3.3.4 | MetaCyc_GHEL_3585_MONOMER | -
magnesium-protoporphyrin-IX 13-monomethyl ester,NADPH:oxygen oxidoreductase (hydroxylating) | 2 H2O + NADP(+) + 131-oxo-magnesium-protoporphyrin IX 13-monomethyl ester <=> H(+) + dioxygen + NADPH + 131-hydroxy-magnesium-protoporphyrin IX 13-monomethyl ester | intracellular | 1.14.13.81 | - | -
magnesium-protoporphyrin-IX 13-monomethyl ester,NADPH:oxygen oxidoreductase (hydroxylating) | 2 H2O + NADP(+) + divinyl protochlorophyllide a <=> H(+) + dioxygen + NADPH + 131-oxo-magnesium-protoporphyrin IX 13-monomethyl ester | intracellular | 1.14.13.81 | - | -
Hydroxymethylbilane hydro-lyase(cyclizing) | H2O + uroporphyrinogen III(8-) <=> preuroporphyrinogen(8-) | intracellular | 4.2.1.75 | SJA_C1_03170 | -
porphobilinogen:(4-[2-carboxyethyl]-3-[carboxymethyl]pyrrol-2-yl)methyltransferase (hydrolysing) | H2O + 4 porphobilinogen(1-) <=> 4 NH4(+) + preuroporphyrinogen(8-) | intracellular | 2.5.1.61, 4.2.1.24, 4.3.1.8 | SJA_C1_03160 | -
Magnesium-protoporphyrin IX chelatase | H2O + ATP + Mg(2+) + Protoporphyrin <=> 3 H(+) + ADP + phosphate + Mg-protoporphyrin | intracellular | 6.6.1.1 | MetaCyc_GHEL_605_MONOMER | -
Chlorophyllide-a:NADP+ 7,8-oxidoreductase | H(+) + NADPH + monovinyl protochlorophyllide a <=> NADP(+) + chlorophyllide a | intracellular | 1.3.1.33 | - | -
ATP-dependent ferredoxin:protochlorophyllide-a 7,8-oxidoreductase | reduced ferredoxin + 2 ATP + chlorophyllide a <=> oxidized ferredoxin + 2 ADP + 2 phosphate + monovinyl protochlorophyllide a | intracellular | 1.3.7.7 | - | -
chlorophyllide-a:NADP+ oxidoreductase | H(+) + NADPH + divinyl protochlorophyllide a <=> NADP(+) + monovinyl protochlorophyllide a | intracellular | 1.3.1.33, 1.3.1.75 | - | -
L-glutamate:tRNA(Glu) ligase (AMP-forming) | ATP + L-glutamate + tRNA(Glu) <=> diphosphate(3-) + AMP + L-glutamyl-tRNA(Glu) | intracellular | 6.1.1.17, 6.1.1.24 | SJA_C1_03200 or SJA_C1_08940 or MetaCyc_GHEL_330_MONOMER or MetaCyc_GHEL_808_MONOMER or MetaCyc_GHEL_908_MONOMER | -
protoheme IX farnesyltransferase | H2O + heme b + Farnesyl diphosphate <=> diphosphate(3-) + ferroheme o | intracellular | 2.5.1.- | SJA_C1_06710 or MetaCyc_GHEL_683_MONOMER | -
R07412 | ferroheme o <=> heme a | intracellular | - | SJA_C1_06020 | -
R05222 | H(+) + GTP + adenosylcobinamide phosphate(1-) <=> diphosphate(3-) + adenosylcobinamide-GDP | intracellular | 2.7.7.62 | SJA_C2_03290 or MetaCyc_GHEL_3925_MONOMER | -
R05223 | H(+) + GMP(3-) + adenosylcobalamin <=> adenosylcobinamide-GDP + alpha-ribazole | intracellular | 2.7.8.26 | SJA_C2_03320 or MetaCyc_GHEL_3928_MONOMER | -
R04594 | alpha-ribazole + phosphate <=> alpha-ribazole 5'-phosphate(2-) + H2O | intracellular | 3.1.3.73 | SJA_C2_03330 or MetaCyc_GHEL_3927_MONOMER | -
Nicotinate-nucleotide:dimethylbenzimidazole phospho-D-ribosyltransferase | H(+) + alpha-ribazole 5'-phosphate(2-) + nicotinate <=> 5,6-dimethylbenzimidazole + nicotinate beta-D-ribonucleotide | intracellular | 2.4.2.21 | SJA_C2_03340 or MetaCyc_GHEL_3930_MONOMER | -
protoheme ferro-lyase (protoporphyrin-forming) | 2 H(+) + heme b <=> Fe(2+) + Protoporphyrin | intracellular | 4.99.1.1 | SJA_C1_10290 or MetaCyc_GHEL_1045_MONOMER | -
S-Adenosyl-L-methionine:uroporphyrin-III C-methyltransferase | H(+) + 2 H(+) + siroheme <=> Fe(2+) + sirohydrochlorin | intracellular | 4.99.1.4 | SJA_C1_15860 or SJA_C1_28520 or SJA_C1_28660 | -
Precorrin 8X 11,12-methylmutase | H(+) + precorrin-8X(7-) <=> hydrogenobyrinate | intracellular | 5.4.1.2 | SJA_C2_03110 or MetaCyc_GHEL_3907_MONOMER | -
R05224 | 2 H2O + 2 ATP + 2 L-glutamine zwitterion + hydrogenobyrinate <=> 2 H(+) + 2 ADP + 2 L-glutamate + 2 phosphate + hydrogenobyrinate a,c-diamide | intracellular | 6.3.5.9 | SJA_C2_03180 or MetaCyc_GHEL_3914_MONOMER | -
cobyrinate:L-glutamine amido-ligase (ADP-forming) | 2 H(+) + 2 ADP + 2 L-glutamate + 2 phosphate + cob(II)yrinic acid a,c diamide(4-) <=> cob(II)yrinate(6-) + 2 H2O + 2 ATP + 2 L-glutamine zwitterion | intracellular | 6.3.5.11 | SJA_C2_03180 | -
R05814 | cob(II)yrinate(6-) <=> cobalt-precorrin-8X | intracellular | 5.4.1.2 | SJA_C2_03110 | -
R05225 | 4 H(+) + 4 ADP + adenosylcobyrate + 4 L-glutamate + 4 phosphate <=> adenosylcob(III)yrinate a,c-diamide + 4 H2O + 4 ATP + 4 L-glutamine zwitterion | intracellular | 6.3.5.10 | SJA_C1_17640 or MetaCyc_GHEL_1791_MONOMER | -
ATP:cob(I)yrinic acid-a,c-diamide Cobeta-adenosyltransferase | H(+) + ATP + Cob(I)yrinate a,c diamide <=> adenosylcob(III)yrinate a,c-diamide + triphosphate(4-) | intracellular | 2.5.1.17 | SJA_C2_03080 | -
ATP:cobinamide Cobeta-adenosyltransferase | H(+) + cob(I)inamide + ATP <=> triphosphate(4-) + adenosylcobinamide | intracellular | 2.5.1.17 | SJA_C2_03080 or MetaCyc_GHEL_3904_MONOMER | -
R05221 | H(+) + ADP + adenosylcobinamide phosphate(1-) <=> ATP + adenosylcobinamide | intracellular | 2.7.1.156 | SJA_C2_03290 | -
R06558 | H(+) + GTP + adenosylcobinamide <=> H(+) + GDP(2-) + adenosylcobinamide phosphate(1-) | intracellular | 2.7.1.156 | SJA_C2_03290 | -
adenosylcobyric acid:(R)-1-aminopropan-2-yl phosphate ligase | H(+) + ADP + adenosylcobinamide phosphate(1-) + phosphate <=> (R)-1-ammoniopropan-2-yl phosphate(1-) + ATP + adenosylcobyrate | intracellular | 6.3.1.10 | SJA_C2_03300 or SJA_C2_03310 or MetaCyc_GHEL_3926_MONOMER | -
adenosylcobyric acid:(R)-1-aminopropan-2-ol ligase (ADP-forming) | H(+) + adenosylcobinamide + ADP + phosphate <=> (2R)-2-hydroxypropylammonium + ATP + adenosylcobyrate | intracellular | 6.3.1.10 | SJA_C2_03300 or SJA_C2_03310 | -
adenosylcobinamide amidohydrolase | H2O + adenosylcobinamide <=> (2R)-2-hydroxypropylammonium + adenosylcobyrate | intracellular | 3.5.1.90 | SJA_C2_03300 or SJA_C2_03310 | -
ATP:cob(I)alamin Co-beta-adenosyltransferase | H(+) + ATP + cob(I)alamin <=> triphosphate(4-) + adenosylcobalamin | intracellular | 2.5.1.17 | MetaCyc_GHEL_806_MONOMER or MetaCyc_GHEL_3904_MONOMER | -
hydrogenobyrinic-acid-a,c-diamide:cobalt cobalt-ligase (ADP-forming) | H2O + ATP + Co(2+) + hydrogenobyrinate a,c-diamide <=> 3 H(+) + ADP + phosphate + cob(II)yrinic acid a,c diamide(4-) | intracellular | 6.6.1.2 | SJA_C1_01070 or SJA_C1_01100 or SJA_C2_03070 or MetaCyc_GHEL_3903_MONOMER or MetaCyc_GHEL_116_MONOMER | -
cobalt-precorrin 5A acylhydrolase | H(+) + acetaldehyde + Cobalt-precorrin 5B <=> 2 H(+) + H2O + cobalt-precorrin 5 | intracellular | 3.7.1.12 | SJA_C2_03160 | -